HCT_116_Zielinski_2017_core (PhysiCelldFBA/dfba_sbml_models): Arginine and proline metabolism
Organism: Homo sapiens
4 reactions and 4 genes.
The model file names no subsystems; reactions are grouped by the subsystem or pathway that their identifiers have in BiGG, VMH, KEGG or MetaCyc, so a group may be only a fragment of its pathway.

- L-Aspartate + ATP + L-Citrulline → AMP + N(omega)-(L-Arginino)succinate + H+ + Diphosphate in the cytosol. argininosuccinate synthase (EC 6.3.4.5), encoded by ASS1 or ASS1.
- N(omega)-(L-Arginino)succinate ⇌ L-Arginine + Fumarate in the cytosol. argininosuccinate lyase (EC 4.3.2.1), encoded by ASL.
- 2 ATP + L-Glutamine + H2O + Bicarbonate → 2 ADP + Carbamoyl phosphate + L-Glutamate + 2 H+ + Phosphate in the cytosol. carbamoyl-phosphate synthase (glutamine-hydrolysing) (EC 6.3.5.5), encoded by CAD.
- 1-Pyrroline-5-carboxylate + 2 H+ + NADPH ⇌ NADP+ + L-Proline in the mitochondrion. pyrroline-5-carboxylate reductase (m) (EC 1.5.1.2), encoded by PYCR1 or PYCR1.

Genes: ASL, ASS1, CAD, PYCR1